A KEGG organism pathway
Organism: Acinetobacter towneri (Prokaryotes > Bacteria > other Gammaproteobacteria > Acinetobacter)
Genes are placed on KEGG's reference pathway by orthology. The organism may not use every step.

Reaction sequence 1
(1) Pyruvate => (S)-2-Acetolactate. (S)-2-Acetolactate + CO2 <=> 2 Pyruvate (R00226, EC 2.2.1.6). Catalysed by acetolactate synthase I/II/III large subunit: J4G44_00315; acetolactate synthase I/III small subunit: ilvN (J4G44_00310).
(2) (S)-2-Acetolactate <=> 3-Hydroxy-3-methyl-2-oxobutanoic acid (R05071, EC 1.1.1.86). Catalysed by ketol-acid reductoisomerase: ilvC (J4G44_00305).
(3) 3-Hydroxy-3-methyl-2-oxobutanoic acid => (R)-2,3-Dihydroxy-3-methylbutanoate. (R)-2,3-Dihydroxy-3-methylbutanoate + NADP+ <=> 3-Hydroxy-3-methyl-2-oxobutanoic acid + NADPH + H+ (R04440, EC 1.1.1.86). Catalysed by ketol-acid reductoisomerase: ilvC.
- Alternative to steps 2-3: (S)-2-Acetolactate => (R)-2,3-Dihydroxy-3-methylbutanoate. (R)-2,3-Dihydroxy-3-methylbutanoate + NADP+ <=> (S)-2-Acetolactate + NADPH + H+ (R04439, EC 1.1.1.86). Catalysed by ketol-acid reductoisomerase: ilvC.
(4) (R)-2,3-Dihydroxy-3-methylbutanoate => 3-Methyl-2-oxobutanoic acid. (R)-2,3-Dihydroxy-3-methylbutanoate <=> 3-Methyl-2-oxobutanoic acid + H2O (R04441, EC 4.2.1.9). Catalysed by dihydroxy-acid dehydratase: ilvD (J4G44_02720), ilvD (J4G44_02725).
(5) 3-Methyl-2-oxobutanoic acid <=> L-Valine. L-Valine + 2-Oxoglutarate <=> 3-Methyl-2-oxobutanoic acid + L-Glutamate (R01214, EC 2.6.1.42). Catalysed by branched-chain amino acid aminotransferase: J4G44_00105.
(6) New starting compound: 2-Oxobutanoate => (S)-2-Aceto-2-hydroxybutanoate. Pyruvate + 2-Oxobutanoate <=> (S)-2-Aceto-2-hydroxybutanoate + CO2 (R08648, EC 2.2.1.6). Catalysed by acetolactate synthase I/II/III large subunit: J4G44_00315; acetolactate synthase I/III small subunit: ilvN.
(7) (S)-2-Aceto-2-hydroxybutanoate <=> (R)-3-Hydroxy-3-methyl-2-oxopentanoate (R05069, EC 1.1.1.86). Catalysed by ketol-acid reductoisomerase: ilvC.
(8) (R)-3-Hydroxy-3-methyl-2-oxopentanoate => (R)-2,3-Dihydroxy-3-methylpentanoate. (R)-2,3-Dihydroxy-3-methylpentanoate + NADP+ <=> (R)-3-Hydroxy-3-methyl-2-oxopentanoate + NADPH + H+ (R05068, EC 1.1.1.86). Catalysed by ketol-acid reductoisomerase: ilvC.
(9) (R)-2,3-Dihydroxy-3-methylpentanoate => (S)-3-Methyl-2-oxopentanoic acid. (R)-2,3-Dihydroxy-3-methylpentanoate <=> (S)-3-Methyl-2-oxopentanoic acid + H2O (R05070, EC 4.2.1.9). Catalysed by dihydroxy-acid dehydratase: ilvD.
(10) (S)-3-Methyl-2-oxopentanoic acid <=> L-Isoleucine. L-Isoleucine + 2-Oxoglutarate <=> (S)-3-Methyl-2-oxopentanoic acid + L-Glutamate (R02199, EC 2.6.1.42). Catalysed by branched-chain amino acid aminotransferase: J4G44_00105.

Reaction sequence 2
(1) L-Aspartate => 4-Phospho-L-aspartate. ATP + L-Aspartate <=> ADP + 4-Phospho-L-aspartate (R00480, EC 2.7.2.4). Catalysed by aspartate kinase: J4G44_07285.
(2) 4-Phospho-L-aspartate => L-Aspartate 4-semialdehyde. L-Aspartate 4-semialdehyde + Orthophosphate + NADP+ <=> 4-Phospho-L-aspartate + NADPH + H+ (R02291, EC 1.2.1.11). Catalysed by aspartate-semialdehyde dehydrogenase: asd (J4G44_04570).
(3) L-Aspartate 4-semialdehyde => (2S,4S)-4-Hydroxy-2,3,4,5-tetrahydrodipicolinate. L-Aspartate 4-semialdehyde + Pyruvate <=> (2S,4S)-4-Hydroxy-2,3,4,5-tetrahydrodipicolinate + H2O (R10147, EC 4.3.3.7). Catalysed by 4-hydroxy-tetrahydrodipicolinate synthase: J4G44_02195.
(4) (2S,4S)-4-Hydroxy-2,3,4,5-tetrahydrodipicolinate => 2,3,4,5-Tetrahydrodipicolinate. 2,3,4,5-Tetrahydrodipicolinate + NAD+ + H2O <=> (2S,4S)-4-Hydroxy-2,3,4,5-tetrahydrodipicolinate + NADH + H+ (R04198, EC 1.17.1.8). Catalysed by 4-hydroxy-tetrahydrodipicolinate reductase: dapB (J4G44_02795). Alternatively: 2,3,4,5-Tetrahydrodipicolinate + NADP+ + H2O <=> (2S,4S)-4-Hydroxy-2,3,4,5-tetrahydrodipicolinate + NADPH + H+ (R04199, EC 1.17.1.8). Catalysed by 4-hydroxy-tetrahydrodipicolinate reductase: dapB.
(5) 2,3,4,5-Tetrahydrodipicolinate => N-Succinyl-2-L-amino-6-oxoheptanedioate. Succinyl-CoA + 2,3,4,5-Tetrahydrodipicolinate + H2O <=> CoA + N-Succinyl-2-L-amino-6-oxoheptanedioate (R04365, EC 2.3.1.117). Catalysed by 2,3,4,5-tetrahydropyridine-2,6-dicarboxylate N-succinyltransferase: dapD (J4G44_06840).
(6) N-Succinyl-2-L-amino-6-oxoheptanedioate => N-Succinyl-LL-2,6-diaminoheptanedioate. N-Succinyl-LL-2,6-diaminoheptanedioate + 2-Oxoglutarate <=> N-Succinyl-2-L-amino-6-oxoheptanedioate + L-Glutamate (R04475, EC 2.6.1.17). Catalysed by acetylornithine/N-succinyldiaminopimelate aminotransferase: J4G44_07160; N-succinyldiaminopimelate aminotransferase: dapC (J4G44_07650).
(7) N-Succinyl-LL-2,6-diaminoheptanedioate => LL-2,6-Diaminoheptanedioate. N-Succinyl-LL-2,6-diaminoheptanedioate + H2O <=> Succinate + LL-2,6-Diaminoheptanedioate (R02734, EC 3.5.1.18). Catalysed by succinyl-diaminopimelate desuccinylase: dapE (J4G44_11450).
(8) LL-2,6-Diaminoheptanedioate <=> meso-2,6-Diaminoheptanedioate (R02735, EC 5.1.1.7). Catalysed by diaminopimelate epimerase: dapF (J4G44_06550).
(9) meso-2,6-Diaminoheptanedioate => L-Lysine. meso-2,6-Diaminoheptanedioate <=> L-Lysine + CO2 (R00451, EC 4.1.1.20). Catalysed by diaminopimelate decarboxylase: lysA (J4G44_06545).

Reaction sequence 3
(1) Phosphoenolpyruvate + D-Erythrose 4-phosphate => 2-Dehydro-3-deoxy-D-arabino-heptonate 7-phosphate. Phosphoenolpyruvate + D-Erythrose 4-phosphate + H2O <=> 2-Dehydro-3-deoxy-D-arabino-heptonate 7-phosphate + Orthophosphate (R01826, EC 2.5.1.54). Catalysed by 3-deoxy-7-phosphoheptulonate synthase: J4G44_08745, J4G44_09280.
(2) 2-Dehydro-3-deoxy-D-arabino-heptonate 7-phosphate => 3-Dehydroquinate. 2-Dehydro-3-deoxy-D-arabino-heptonate 7-phosphate <=> 3-Dehydroquinate + Orthophosphate (R03083, EC 4.2.3.4). Catalysed by 3-dehydroquinate synthase: aroB (J4G44_01445).
(3) 3-Dehydroquinate => 3-Dehydroshikimate. 3-Dehydroquinate <=> 3-Dehydroshikimate + H2O (R03084, EC 4.2.1.10). Catalysed by 3-dehydroquinate dehydratase II: aroQ (J4G44_08640).
(4) 3-Dehydroshikimate => Shikimate. Shikimate + NADP+ <=> 3-Dehydroshikimate + NADPH + H+ (R02413, EC 1.1.1.25). Catalysed by shikimate dehydrogenase: aroE (J4G44_01130).
(5) Shikimate => Shikimate 3-phosphate. ATP + Shikimate <=> ADP + Shikimate 3-phosphate (R02412, EC 2.7.1.71). Catalysed by shikimate kinase: aroK (J4G44_01450).
(6) Shikimate 3-phosphate => 5-O-(1-Carboxyvinyl)-3-phosphoshikimate. Phosphoenolpyruvate + Shikimate 3-phosphate <=> Orthophosphate + 5-O-(1-Carboxyvinyl)-3-phosphoshikimate (R03460, EC 2.5.1.19). Catalysed by cyclohexadieny/prephenate dehydrogenase / 3-phosphoshikimate 1-carboxyvinyltransferase: J4G44_10200.
(7) 5-O-(1-Carboxyvinyl)-3-phosphoshikimate => Chorismate. 5-O-(1-Carboxyvinyl)-3-phosphoshikimate <=> Chorismate + Orthophosphate (R01714, EC 4.2.3.5). Catalysed by chorismate synthase: aroC (J4G44_09215).

Reaction sequence 4 (genes listed for only part of it)
(1) 5-Phospho-alpha-D-ribose 1-diphosphate => 1-(5-Phospho-D-ribosyl)-ATP. 1-(5-Phospho-D-ribosyl)-ATP + Diphosphate <=> ATP + 5-Phospho-alpha-D-ribose 1-diphosphate (R01071, EC 2.4.2.17). Catalysed by ATP phosphoribosyltransferase: J4G44_12275; ATP phosphoribosyltransferase regulatory subunit: J4G44_07305.
(2) 1-(5-Phospho-D-ribosyl)-ATP => Phosphoribosyl-AMP. 1-(5-Phospho-D-ribosyl)-ATP + H2O <=> Phosphoribosyl-AMP + Diphosphate (R04035, EC 3.6.1.31). Catalysed by phosphoribosyl-AMP cyclohydrolase / phosphoribosyl-ATP pyrophosphohydrolase: J4G44_04095.
(3) Phosphoribosyl-AMP => 5-(5-Phospho-D-ribosylaminoformimino)-1-(5-phosphoribosyl)-imidazole-4-carboxamide. Phosphoribosyl-AMP + H2O <=> 5-(5-Phospho-D-ribosylaminoformimino)-1-(5-phosphoribosyl)-imidazole-4-carboxamide (R04037, EC 3.5.4.19). Catalysed by phosphoribosyl-AMP cyclohydrolase / phosphoribosyl-ATP pyrophosphohydrolase: J4G44_04095.
(4) 5-(5-Phospho-D-ribosylaminoformimino)-1-(5-phosphoribosyl)-imidazole-4-carboxamide <=> N-(5'-Phospho-D-1'-ribulosylformimino)-5-amino-1-(5''-phospho-D-ribosyl)-4-imidazolecarboxamide (R04640, EC 5.3.1.16). Catalysed by phosphoribosylformimino-5-aminoimidazole carboxamide ribotide isomerase: hisA (J4G44_01640).
(5) N-(5'-Phospho-D-1'-ribulosylformimino)-5-amino-1-(5''-phospho-D-ribosyl)-4-imidazolecarboxamide => D-erythro-1-(Imidazol-4-yl)glycerol 3-phosphate. N-(5'-Phospho-D-1'-ribulosylformimino)-5-amino-1-(5''-phospho-D-ribosyl)-4-imidazolecarboxamide + L-Glutamine <=> D-erythro-1-(Imidazol-4-yl)glycerol 3-phosphate + 1-(5'-Phosphoribosyl)-5-amino-4-imidazolecarboxamide + L-Glutamate (R04558, EC 4.3.2.10). Catalysed by imidazole glycerol-phosphate synthase subunit HisF: hisF (J4G44_01665); imidazole glycerol-phosphate synthase subunit HisH: hisH (J4G44_01625).
(6) D-erythro-1-(Imidazol-4-yl)glycerol 3-phosphate => 3-(Imidazol-4-yl)-2-oxopropyl phosphate. D-erythro-1-(Imidazol-4-yl)glycerol 3-phosphate <=> 3-(Imidazol-4-yl)-2-oxopropyl phosphate + H2O (R03457, EC 4.2.1.19). Catalysed by imidazoleglycerol-phosphate dehydratase: hisB (J4G44_01620).
(7) 3-(Imidazol-4-yl)-2-oxopropyl phosphate => L-Histidinol phosphate. L-Histidinol phosphate + 2-Oxoglutarate <=> 3-(Imidazol-4-yl)-2-oxopropyl phosphate + L-Glutamate (R03243, EC 2.6.1.9). Catalysed by histidinol-phosphate aminotransferase: J4G44_10205, J4G44_12265.
(8) L-Histidinol phosphate => L-Histidinol. Reaction R03013. No gene is listed for this step.
(9) L-Histidinol => L-Histidinal. L-Histidinol + NAD+ <=> L-Histidinal + NADH + H+ (R03012, EC 1.1.1.23). Catalysed by histidinol dehydrogenase: hisD (J4G44_12270).
(10) L-Histidinal => L-Histidine. L-Histidinal + H2O + NAD+ <=> L-Histidine + NADH + H+ (R01163, EC 1.1.1.23). Catalysed by histidinol dehydrogenase: hisD.

Reaction sequence 5
(1) Chorismate => Anthranilate. Chorismate + Ammonia <=> Anthranilate + Pyruvate + H2O (R00985, EC 4.1.3.27). Catalysed by anthranilate synthase component I: J4G44_03720; anthranilate synthase component II: J4G44_06460. Alternatively: Chorismate + L-Glutamine <=> Anthranilate + Pyruvate + L-Glutamate (R00986, EC 4.1.3.27). Catalysed by anthranilate synthase component I: J4G44_03720; anthranilate synthase component II: J4G44_06460.
(2) Anthranilate => N-(5-Phospho-D-ribosyl)anthranilate. N-(5-Phospho-D-ribosyl)anthranilate + Diphosphate <=> Anthranilate + 5-Phospho-alpha-D-ribose 1-diphosphate (R01073, EC 2.4.2.18). Catalysed by anthranilate phosphoribosyltransferase: trpD (J4G44_06455).
(3) N-(5-Phospho-D-ribosyl)anthranilate <=> 1-(2-Carboxyphenylamino)-1-deoxy-D-ribulose 5-phosphate (R03509, EC 5.3.1.24). Catalysed by phosphoribosylanthranilate isomerase: J4G44_00135.
(4) 1-(2-Carboxyphenylamino)-1-deoxy-D-ribulose 5-phosphate => Indoleglycerol phosphate. 1-(2-Carboxyphenylamino)-1-deoxy-D-ribulose 5-phosphate <=> Indoleglycerol phosphate + CO2 + H2O (R03508, EC 4.1.1.48). Catalysed by indole-3-glycerol phosphate synthase: trpC (J4G44_06450).
(5) Indoleglycerol phosphate => L-Tryptophan. L-Serine + Indoleglycerol phosphate <=> L-Tryptophan + D-Glyceraldehyde 3-phosphate + H2O (R02722, EC 4.2.1.20). Catalysed by tryptophan synthase alpha chain: trpA (J4G44_04950); tryptophan synthase beta chain: trpB (J4G44_00130), trpB (J4G44_08500).

Reaction sequence 6
(1) L-Aspartate => 4-Phospho-L-aspartate. Reaction R00480 (J4G44_07285), as in step 1 of reaction sequence 2.
(2) 4-Phospho-L-aspartate => L-Aspartate 4-semialdehyde. Reaction R02291 (asd), as in step 2 of reaction sequence 2.
(3) L-Aspartate 4-semialdehyde => L-Homoserine. L-Homoserine + NAD+ <=> L-Aspartate 4-semialdehyde + NADH + H+ (R01773, EC 1.1.1.3). Catalysed by homoserine dehydrogenase: J4G44_03560. Alternatively: L-Homoserine + NADP+ <=> L-Aspartate 4-semialdehyde + NADPH + H+ (R01775, EC 1.1.1.3). Catalysed by homoserine dehydrogenase: J4G44_03560.
(4) L-Homoserine => O-Phospho-L-homoserine. ATP + L-Homoserine <=> ADP + O-Phospho-L-homoserine (R01771, EC 2.7.1.39). Catalysed by phosphoserine / homoserine phosphotransferase: thrH (J4G44_11745); homoserine kinase type II: J4G44_01660.
(5) O-Phospho-L-homoserine => L-Threonine. O-Phospho-L-homoserine + H2O <=> L-Threonine + Orthophosphate (R01466, EC 4.2.3.1). Catalysed by threonine synthase: J4G44_03555.

Reaction sequence 7
(1) L-Glutamate => N-Acetyl-L-glutamate. Acetyl-CoA + L-Glutamate <=> CoA + N-Acetyl-L-glutamate (R00259, EC 2.3.1.1). Catalysed by glutamate N-acetyltransferase / amino-acid N-acetyltransferase: argJ (J4G44_04985); amino-acid N-acetyltransferase: argA (J4G44_02350).
(2) N-Acetyl-L-glutamate => N-Acetyl-L-glutamate 5-phosphate. ATP + N-Acetyl-L-glutamate <=> ADP + N-Acetyl-L-glutamate 5-phosphate (R02649, EC 2.7.2.8). Catalysed by acetylglutamate kinase: argB (J4G44_12000).
(3) N-Acetyl-L-glutamate 5-phosphate => N-Acetyl-L-glutamate 5-semialdehyde. N-Acetyl-L-glutamate 5-semialdehyde + Orthophosphate + NADP+ <=> N-Acetyl-L-glutamate 5-phosphate + NADPH + H+ (R03443, EC 1.2.1.38). Catalysed by N-acetyl-gamma-glutamyl-phosphate reductase: J4G44_09130.
(4) N-Acetyl-L-glutamate 5-semialdehyde => N-Acetylornithine. N-Acetylornithine + 2-Oxoglutarate <=> N-Acetyl-L-glutamate 5-semialdehyde + L-Glutamate (R02283, EC 2.6.1.11). Catalysed by acetylornithine/N-succinyldiaminopimelate aminotransferase: J4G44_07160.
(5) N-Acetylornithine => L-Ornithine. N-Acetylornithine + L-Glutamate <=> L-Ornithine + N-Acetyl-L-glutamate (R02282, EC 2.3.1.35). Catalysed by glutamate N-acetyltransferase / amino-acid N-acetyltransferase: argJ.

Reaction sequence 8
(1) D-Fructose 6-phosphate + D-Glyceraldehyde 3-phosphate <=> D-Erythrose 4-phosphate + D-Xylulose 5-phosphate (R01067, EC 2.2.1.1). Catalysed by transketolase: tkt (J4G44_07810).
(2) D-Erythrose 4-phosphate + D-Fructose 6-phosphate <=> Sedoheptulose 7-phosphate + D-Glyceraldehyde 3-phosphate. Sedoheptulose 7-phosphate + D-Glyceraldehyde 3-phosphate <=> D-Erythrose 4-phosphate + D-Fructose 6-phosphate (R08575, EC 2.2.1.2). Catalysed by transaldolase: tal (J4G44_09560).
(3) Sedoheptulose 7-phosphate + D-Glyceraldehyde 3-phosphate <=> D-Ribose 5-phosphate + D-Xylulose 5-phosphate (R01641, EC 2.2.1.1). Catalysed by transketolase: tkt.
(4) D-Xylulose 5-phosphate <=> D-Ribulose 5-phosphate. D-Ribulose 5-phosphate <=> D-Xylulose 5-phosphate (R01529, EC 5.1.3.1). Catalysed by ribulose-phosphate 3-epimerase: rpe (J4G44_12170).
(5) D-Ribulose 5-phosphate <=> D-Ribose 5-phosphate. D-Ribose 5-phosphate <=> D-Ribulose 5-phosphate (R01056, EC 5.3.1.6). Catalysed by ribose 5-phosphate isomerase A: rpiA (J4G44_09140).

Reaction sequence 9
(1) 3-Phospho-D-glycerate <=> 3-Phosphonooxypyruvate. 3-Phospho-D-glycerate + NAD+ <=> 3-Phosphonooxypyruvate + NADH + H+ (R01513, EC 1.1.1.95). Catalysed by D-3-phosphoglycerate dehydrogenase / 2-oxoglutarate reductase: serA (J4G44_01260).
(2) 3-Phosphonooxypyruvate <=> O-Phospho-L-serine. O-Phospho-L-serine + 2-Oxoglutarate <=> 3-Phosphonooxypyruvate + L-Glutamate (R04173, EC 2.6.1.52). Catalysed by phosphoserine aminotransferase: serC (J4G44_06625).
(3) O-Phospho-L-serine => L-Serine. O-Phospho-L-serine + H2O <=> L-Serine + Orthophosphate (R00582, EC 3.1.3.3). Catalysed by phosphoserine phosphatase: serB (J4G44_02165); phosphoserine / homoserine phosphotransferase: thrH.

Reaction sequence 10
(1) Oxaloacetate + Acetyl-CoA => Citrate. Citrate + CoA <=> Acetyl-CoA + H2O + Oxaloacetate (R00351, EC 2.3.3.1, 2.3.3.5). Catalysed by citrate synthase: gltA (J4G44_05885); 2-methylcitrate synthase: prpC (J4G44_09085).
(2) Citrate => Isocitrate. Citrate <=> cis-Aconitate + H2O (R01325, EC 4.2.1.3). Catalysed by aconitate hydratase 2 / 2-methylisocitrate dehydratase: J4G44_09615. Then: Isocitrate <=> cis-Aconitate + H2O (R01900, EC 4.2.1.3). Catalysed by aconitate hydratase 2 / 2-methylisocitrate dehydratase: J4G44_09615. Alternatively: Citrate <=> Isocitrate (R01324, EC 4.2.1.3). Catalysed by aconitate hydratase 2 / 2-methylisocitrate dehydratase: J4G44_09615.
(3) Isocitrate => 2-Oxoglutarate. Isocitrate + NADP+ <=> Oxalosuccinate + NADPH + H+ (R01899, EC 1.1.1.42). Catalysed by isocitrate dehydrogenase: J4G44_00365. Then: Oxalosuccinate <=> 2-Oxoglutarate + CO2 (R00268, EC 1.1.1.42). Catalysed by isocitrate dehydrogenase: J4G44_00365. Alternatively: Isocitrate + NADP+ <=> 2-Oxoglutarate + CO2 + NADPH + H+ (R00267, EC 1.1.1.42). Catalysed by isocitrate dehydrogenase: J4G44_00365.

Reaction sequence 11
(1) L-Glutamate => L-Glutamyl 5-phosphate. ATP + L-Glutamate <=> ADP + L-Glutamyl 5-phosphate (R00239, EC 2.7.2.11). Catalysed by glutamate 5-kinase: J4G44_07040.
(2) L-Glutamyl 5-phosphate => L-Glutamate 5-semialdehyde. L-Glutamate 5-semialdehyde + Orthophosphate + NADP+ <=> L-Glutamyl 5-phosphate + NADPH + H+ (R03313, EC 1.2.1.41). Catalysed by glutamate-5-semialdehyde dehydrogenase: J4G44_00570.
(3) L-Glutamate 5-semialdehyde => (S)-1-Pyrroline-5-carboxylate. L-Glutamate 5-semialdehyde <=> (S)-1-Pyrroline-5-carboxylate + H2O (R03314). Non-enzymatic.
(4) (S)-1-Pyrroline-5-carboxylate => L-Proline. L-Proline + NADP+ <=> (S)-1-Pyrroline-5-carboxylate + NADPH + H+ (R01251, EC 1.5.1.2). Catalysed by pyrroline-5-carboxylate reductase: J4G44_12375.

Reaction sequence 12
(1) Carbamoyl phosphate + L-Ornithine => L-Citrulline. Carbamoyl phosphate + L-Ornithine <=> Orthophosphate + L-Citrulline (R01398, EC 2.1.3.3). Catalysed by ornithine carbamoyltransferase: argF (J4G44_09100).
(2) L-Citrulline + L-Aspartate => N-(L-Arginino)succinate. ATP + L-Citrulline + L-Aspartate <=> AMP + Diphosphate + N-(L-Arginino)succinate (R01954, EC 6.3.4.5). Catalysed by argininosuccinate synthase: argG (J4G44_10855).
(3) N-(L-Arginino)succinate => L-Arginine + Fumarate. N-(L-Arginino)succinate <=> Fumarate + L-Arginine (R01086, EC 4.3.2.1). Catalysed by argininosuccinate lyase: argH (J4G44_03650).

Reaction sequence 13
(1) L-Serine => O-Acetyl-L-serine. L-Serine + Acetyl-CoA <=> O-Acetyl-L-serine + CoA (R00586, EC 2.3.1.30). Catalysed by serine O-acetyltransferase: cysE (J4G44_09905).
(2) O-Acetyl-L-serine + Hydrogen sulfide => L-Cysteine. O-Acetyl-L-serine + Hydrogen sulfide <=> L-Cysteine + Acetate (R00897, EC 2.5.1.47). Catalysed by cysteine synthase: cysK (J4G44_08965).

Reaction sequence 14 (genes listed for only part of it)
(1) L-Aspartate => 4-Phospho-L-aspartate. Reaction R00480 (J4G44_07285), as in step 1 of reaction sequence 2.
(2) 4-Phospho-L-aspartate => L-Aspartate 4-semialdehyde. Reaction R02291 (asd), as in step 2 of reaction sequence 2.
(3) L-Aspartate 4-semialdehyde => L-Homoserine. Reaction R01773 (J4G44_03560), as in step 3 of reaction sequence 6. Alternatively: Reaction R01775 (J4G44_03560), as in step 3 of reaction sequence 6.
(4) L-Homoserine => O-Succinyl-L-homoserine. Succinyl-CoA + L-Homoserine <=> CoA + O-Succinyl-L-homoserine (R01777, EC 2.3.1.46). Catalysed by homoserine O-acetyltransferase/O-succinyltransferase: J4G44_00660.
(5) O-Succinyl-L-homoserine => L-Cystathionine. Reaction R03260. No gene is listed for this step.
(6) From the product of step 3: L-Homoserine => O-Phospho-L-homoserine. Reaction R01771 (thrH, J4G44_01660), as in step 4 of reaction sequence 6.
(7) O-Phospho-L-homoserine => L-Cystathionine. Reaction R13363. No gene is listed for this step.
(8) L-Cystathionine => L-Homocysteine. L-Cystathionine + H2O <=> L-Homocysteine + Ammonia + Pyruvate (R01286, EC 4.4.1.13). Catalysed by cysteine-S-conjugate beta-lyase: J4G44_00985.
(9) L-Homocysteine => L-Methionine. 5-Methyltetrahydrofolate + L-Homocysteine <=> Tetrahydrofolate + L-Methionine (R00946, EC 2.1.1.13). Catalysed by 5-methyltetrahydrofolate--homocysteine methyltransferase: metH (J4G44_06185). Alternatively: 5-Methyltetrahydropteroyltri-L-glutamate + L-Homocysteine <=> Tetrahydropteroyltri-L-glutamate + L-Methionine (R04405, EC 2.1.1.14). Catalysed by 5-methyltetrahydropteroyltriglutamate--homocysteine methyltransferase: J4G44_11040.

Reaction sequence 15 (genes listed for only part of it)
(1) Glycerone phosphate <=> D-Glyceraldehyde 3-phosphate. D-Glyceraldehyde 3-phosphate <=> Glycerone phosphate (R01015, EC 5.3.1.1). Catalysed by triosephosphate isomerase (TIM): J4G44_04005.
(2) D-Glyceraldehyde 3-phosphate <=> 3-Phospho-D-glyceroyl phosphate. D-Glyceraldehyde 3-phosphate + Orthophosphate + NAD+ <=> 3-Phospho-D-glyceroyl phosphate + NADH + H+ (R01061, EC 1.2.1.12). Catalysed by glyceraldehyde 3-phosphate dehydrogenase (phosphorylating): J4G44_07015, J4G44_07295.
(3) 3-Phospho-D-glyceroyl phosphate <=> 3-Phospho-D-glycerate. ATP + 3-Phospho-D-glycerate <=> ADP + 3-Phospho-D-glyceroyl phosphate (R01512, EC 2.7.2.3). Catalysed by phosphoglycerate kinase: J4G44_09445.
(4) 3-Phospho-D-glycerate <=> 2-Phospho-D-glycerate. 2-Phospho-D-glycerate <=> 3-Phospho-D-glycerate (R01518, EC 5.4.2.12). Catalysed by 2,3-bisphosphoglycerate-independent phosphoglycerate mutase: J4G44_03525.
(5) 2-Phospho-D-glycerate <=> Phosphoenolpyruvate. 2-Phospho-D-glycerate <=> Phosphoenolpyruvate + H2O (R00658, EC 4.2.1.11). Catalysed by enolase 1/2/3: eno (J4G44_09320).
(6) Phosphoenolpyruvate => Pyruvate. Reaction R00200. No gene is listed for this step.

Reaction sequence 16 (genes listed for only part of it)
(1) Pyruvate => (R)-2-Methylmalate. Reaction R07399. No gene is listed for this step.
(2) (R)-2-Methylmalate => 2-Methylmaleate. (R)-2-Methylmalate <=> 2-Methylmaleate + H2O (R03896, EC 4.2.1.35). Catalysed by 3-isopropylmalate/(R)-2-methylmalate dehydratase large subunit: leuC (J4G44_04515); 3-isopropylmalate/(R)-2-methylmalate dehydratase small subunit: leuD (J4G44_04520).
(3) 2-Methylmaleate => D-erythro-3-Methylmalate. 2-Methylmaleate + H2O <=> D-erythro-3-Methylmalate (R03898, EC 4.2.1.35). Catalysed by 3-isopropylmalate/(R)-2-methylmalate dehydratase large subunit: leuC; 3-isopropylmalate/(R)-2-methylmalate dehydratase small subunit: leuD.
(4) D-erythro-3-Methylmalate => 2-Oxobutanoate. 2-Oxobutanoate + CO2 + NADH + H+ <=> D-erythro-3-Methylmalate + NAD+ (R00994, EC 1.1.1.85). Catalysed by 3-isopropylmalate dehydrogenase: leuB (J4G44_04530).

Reaction sequence 17 (genes listed for only part of it)
(1) Chorismate <=> Prephenate (R01715, EC 5.4.99.5). Catalysed by chorismate mutase / prephenate dehydratase: pheA (J4G44_10210).
(2) Prephenate => L-Arogenate. Reaction R01731. No gene is listed for this step.
(3) L-Arogenate => L-Tyrosine. L-Arogenate + NAD+ <=> L-Tyrosine + CO2 + NADH + H+ (R00732, EC 1.3.1.43). Catalysed by cyclohexadieny/prephenate dehydrogenase / 3-phosphoshikimate 1-carboxyvinyltransferase: J4G44_10200.

Further reactions
- L-2-Amino-6-oxoheptanedioate => meso-2,6-Diaminoheptanedioate. meso-2,6-Diaminoheptanedioate + NADP+ + H2O <=> L-2-Amino-6-oxoheptanedioate + Ammonia + NADPH + H+ (R02755, EC 1.4.1.16). Catalysed by diaminopimelate dehydrogenase: J4G44_05200.
- L-Threonine => 2-Oxobutanoate. L-Threonine <=> 2-Oxobutanoate + Ammonia (R00996, EC 4.3.1.19). Catalysed by threonine dehydratase: ilvA (J4G44_09145).
- L-Methionine => S-Adenosyl-L-methionine. Orthophosphate + Diphosphate + S-Adenosyl-L-methionine <=> ATP + L-Methionine + H2O (R00177, EC 2.5.1.6). Catalysed by S-adenosylmethionine synthetase: J4G44_07805.
- S-Adenosyl-L-homocysteine => S-Ribosyl-L-homocysteine. S-Adenosyl-L-homocysteine + H2O <=> S-Ribosyl-L-homocysteine + Adenine (R00194, EC 3.2.2.9). Catalysed by adenosylhomocysteine nucleosidase: J4G44_02385.
- D-Fructose 1,6-bisphosphate <=> D-Glyceraldehyde 3-phosphate. D-Fructose 1,6-bisphosphate <=> Glycerone phosphate + D-Glyceraldehyde 3-phosphate (R01068, EC 4.1.2.13). Catalysed by fructose-bisphosphate aldolase, class II: J4G44_09435.
- Prephenate => Phenylpyruvate. Prephenate <=> Phenylpyruvate + H2O + CO2 (R01373, EC 4.2.1.51). Catalysed by chorismate mutase / prephenate dehydratase: pheA.
- Phenylpyruvate => L-Phenylalanine. L-Phenylalanine + 2-Oxoglutarate <=> Phenylpyruvate + L-Glutamate (R00694, EC 2.6.1.1, 2.6.1.9). Catalysed by aspartate aminotransferase: J4G44_06985; histidinol-phosphate aminotransferase: J4G44_10205, J4G44_12265.
- Prephenate => 3-(4-Hydroxyphenyl)pyruvate. Prephenate + NAD+ <=> 3-(4-Hydroxyphenyl)pyruvate + CO2 + NADH + H+ (R01728, EC 1.3.1.12). Catalysed by cyclohexadieny/prephenate dehydrogenase / 3-phosphoshikimate 1-carboxyvinyltransferase: J4G44_10200.
- 3-(4-Hydroxyphenyl)pyruvate => L-Tyrosine. L-Tyrosine + 2-Oxoglutarate <=> 3-(4-Hydroxyphenyl)pyruvate + L-Glutamate (R00734, EC 2.6.1.1, 2.6.1.9). Catalysed by aspartate aminotransferase: J4G44_06985; histidinol-phosphate aminotransferase: J4G44_10205, J4G44_12265.
- L-Arogenate => L-Phenylalanine. L-Arogenate <=> L-Phenylalanine + H2O + CO2 (R00691, EC 4.2.1.51). Catalysed by chorismate mutase / prephenate dehydratase: pheA.
- D-Ribose 5-phosphate => 5-Phospho-alpha-D-ribose 1-diphosphate. ATP + D-Ribose 5-phosphate <=> AMP + 5-Phospho-alpha-D-ribose 1-diphosphate (R01049, EC 2.7.6.1). Catalysed by ribose-phosphate pyrophosphokinase: J4G44_05770.
- L-Aspartate 4-semialdehyde => L-2,4-Diaminobutanoate. L-Glutamate + L-Aspartate 4-semialdehyde <=> 2-Oxoglutarate + L-2,4-Diaminobutanoate (R06977, EC 2.6.1.76). Catalysed by diaminobutyrate-2-oxoglutarate transaminase: J4G44_07050.
- 3-Methyl-2-oxobutanoic acid => alpha-Isopropylmalate. alpha-Isopropylmalate + CoA <=> Acetyl-CoA + 3-Methyl-2-oxobutanoic acid + H2O (R01213, EC 2.3.3.13). Catalysed by 2-isopropylmalate synthase: leuA (J4G44_00655).
- alpha-Isopropylmalate => (2R,3S)-3-Isopropylmalate. (2R,3S)-3-Isopropylmalate <=> alpha-Isopropylmalate (R10170, EC 4.2.1.33). Catalysed by 3-isopropylmalate/(R)-2-methylmalate dehydratase large subunit: leuC; 3-isopropylmalate/(R)-2-methylmalate dehydratase small subunit: leuD.
- (2R,3S)-3-Isopropylmalate => 4-Methyl-2-oxopentanoate. (2R,3S)-3-Isopropylmalate + NAD+ <=> 4-Methyl-2-oxopentanoate + CO2 + NADH + H+ (R10052, EC 1.1.1.85). Catalysed by 3-isopropylmalate dehydrogenase: leuB.
- L-Aspartate <=> Oxaloacetate. L-Aspartate + 2-Oxoglutarate <=> Oxaloacetate + L-Glutamate (R00355, EC 2.6.1.1). Catalysed by aspartate aminotransferase: J4G44_06985.
- L-Glutamate => L-Glutamine. ATP + L-Glutamate + Ammonia <=> ADP + Orthophosphate + L-Glutamine (R00253, EC 6.3.1.2). Catalysed by glutamine synthetase: glnA (J4G44_06465).
- L-Glutamine => L-Glutamate. 2 L-Glutamate + NADP+ <=> L-Glutamine + 2-Oxoglutarate + NADPH + H+ (R00114, EC 1.4.1.13). Catalysed by glutamate synthase (NADPH) large chain: gltB (J4G44_01435); glutamate synthase (NADPH) small chain: J4G44_01430.
- Glycine <=> L-Serine. 5,10-Methylenetetrahydrofolate + Glycine + H2O <=> Tetrahydrofolate + L-Serine (R00945, EC 2.1.2.1). Catalysed by glycine hydroxymethyltransferase: J4G44_10365.
- L-Serine => Pyruvate. L-Serine <=> Pyruvate + Ammonia (R00220, EC 4.3.1.19). Catalysed by threonine dehydratase: ilvA.
- 2-Oxoglutarate <=> L-Glutamate. L-Alanine + 2-Oxoglutarate <=> Pyruvate + L-Glutamate (R00258, EC 2.6.1.2). Catalysed by alanine-synthesizing transaminase: J4G44_07635.
- (S)-1-Pyrroline-5-carboxylate => L-Proline. L-Proline + NAD+ <=> (S)-1-Pyrroline-5-carboxylate + NADH + H+ (R01248, EC 1.5.1.2). Catalysed by pyrroline-5-carboxylate reductase: J4G44_12375.
- O-Phospho-L-serine => L-Cysteine. O-Phospho-L-serine + Hydrogen sulfide <=> L-Cysteine + Orthophosphate (R07274, EC 2.5.1.47). Catalysed by cysteine synthase: cysK.
- O-Acetyl-L-serine => S-Sulfo-L-cysteine. O-Acetyl-L-serine + Thiosulfate <=> S-Sulfo-L-cysteine + Acetate (R03132, EC 2.5.1.144). Catalysed by S-sulfo-L-cysteine synthase (O-acetyl-L-serine-dependent): cysM (J4G44_00445).
- L-Histidinol => L-Histidine. L-Histidinol + 2 NAD+ + H2O <=> L-Histidine + 2 NADH + 2 H+ (R01158, EC 1.1.1.23). Catalysed by histidinol dehydrogenase: hisD.
- L-Leucine <=> 4-Methyl-2-oxopentanoate. L-Leucine + 2-Oxoglutarate <=> 4-Methyl-2-oxopentanoate + L-Glutamate (R01090, EC 2.6.1.42). Catalysed by branched-chain amino acid aminotransferase: J4G44_00105.

This pathway is Biosynthesis of amino acids - Acinetobacter towneri.
KEGG pathway atg01230
Class: Pathway map

Modules complete in this genome
- Lysine biosynthesis, DAP dehydrogenase pathway, aspartate => lysine (M00526)
- Valine/isoleucine biosynthesis, pyruvate => valine / 2-oxobutanoate => isoleucine (M00019)
- Serine biosynthesis, glycerate-3P => serine (M00020)
- Cysteine biosynthesis, serine => cysteine (M00021)
- Shikimate pathway, phosphoenolpyruvate + erythrose-4P => chorismate (M00022)
- Tryptophan biosynthesis, chorismate => tryptophan (M00023)
- Histidine biosynthesis, PRPP => histidine (M00026)
- Ornithine biosynthesis, glutamate => ornithine (M00028)
- Citrate cycle, first carbon oxidation, oxaloacetate => 2-oxoglutarate (M00010)
- PRPP biosynthesis, ribose-5P => PRPP (M00005)
- Pentose phosphate pathway, non-oxidative phase, fructose-6P => ribose-5P (M00007)
- Proline biosynthesis, glutamate => proline (M00015)
- Lysine biosynthesis, succinyl-DAP pathway, aspartate => lysine (M00016)
- Threonine biosynthesis, aspartate => homoserine => threonine (M00018)
- Isoleucine biosynthesis, threonine => 2-oxobutanoate => isoleucine (M00570)
- Leucine biosynthesis, 2-oxoisovalerate => 2-oxoisocaproate (M00432)
- Arginine biosynthesis, ornithine => arginine (M00844)
